A KEGG organism pathway
Organism: Microbacterium sp. Nx66 (Prokaryotes > Bacteria > Actinomycetota > Microbacterium)
Derived from the reference map by orthology, which does not show that the pathway is active here.
Only part of this genome's gene assignments is listed here.

[Reactions]
  trans-Cinnamate => cis-3-(3-Carboxyethenyl)-3,5-cyclohexadiene-1,2-diol. trans-Cinnamate + Oxygen + NADH + H+ <=> cis-3-(3-Carboxyethenyl)-3,5-cyclohexadiene-1,2-diol + NAD+ (R06783, EC 1.14.12.19). Catalysed by 3-phenylpropionate/trans-cinnamate dioxygenase ferredoxin component: bphA (MICNX66_1903).
  Phenylacetic acid => Phenylacetyl-CoA. ATP + Phenylacetic acid + CoA <=> AMP + Diphosphate + Phenylacetyl-CoA (R02539, EC 6.2.1.30). Catalysed by phenylacetate-CoA ligase: paaK (MICNX66_0989).
  Phenylacetyl-CoA => 2-(1,2-Epoxy-1,2-dihydrophenyl)acetyl-CoA. Phenylacetyl-CoA + Oxygen + NADPH + H+ <=> 2-(1,2-Epoxy-1,2-dihydrophenyl)acetyl-CoA + H2O + NADP+ (R09838, EC 1.14.13.149). Catalysed by ring-1,2-phenylacetyl-CoA epoxidase subunit PaaA: paaA (MICNX66_0981); ring-1,2-phenylacetyl-CoA epoxidase subunit PaaB: paaB (MICNX66_0980); ring-1,2-phenylacetyl-CoA epoxidase subunit PaaC: paaC (MICNX66_0979); ring-1,2-phenylacetyl-CoA epoxidase subunit PaaD: paaD (MICNX66_0978); ring-1,2-phenylacetyl-CoA epoxidase subunit PaaE: paaJ (MICNX66_0977).
  5-Carboxy-2-pentenoyl-CoA => (3S)-3-Hydroxyadipyl-CoA. 5-Carboxy-2-pentenoyl-CoA + H2O <=> (3S)-3-Hydroxyadipyl-CoA (R06942, EC 4.2.1.17). Catalysed by enoyl-CoA hydratase: ldeF (MICNX66_3076).
  Phenylpropanoate => cis-3-(Carboxy-ethyl)-3,5-cyclo-hexadiene-1,2-diol. Phenylpropanoate + Oxygen + NADH + H+ <=> cis-3-(Carboxy-ethyl)-3,5-cyclo-hexadiene-1,2-diol + NAD+ (R06782, EC 1.14.12.19). Catalysed by 3-phenylpropionate/trans-cinnamate dioxygenase ferredoxin component: bphA.
  Phenylacetyl-CoA => Phenylacetic acid. Phenylacetyl-CoA + H2O <=> Phenylacetic acid + CoA (R09840, EC 3.1.2.-). Catalysed by acyl-CoA thioesterase: paaI (MICNX66_0988).
  Phenylpyruvate <=> L-Phenylalanine. L-Phenylalanine + 2-Oxoglutarate <=> Phenylpyruvate + L-Glutamate (R00694, EC 2.6.1.1, 2.6.1.9). Catalysed by aspartate aminotransferase: aspC (MICNX66_2700); histidinol-phosphate aminotransferase: hisC (MICNX66_2232), pat (MICNX66_2378), pat (MICNX66_3344).
  Phenylacetaldehyde <=> Phenylacetic acid. Phenylacetaldehyde + NAD+ + H2O <=> Phenylacetic acid + NADH + H+ (R02536, EC 1.2.1.5). Catalysed by aldehyde dehydrogenase (NAD(P)+): MICNX66_0491.
  Phenylacetaldehyde <=> Phenylacetic acid. Phenylacetaldehyde + NADP+ + H2O <=> Phenylacetic acid + NADPH + H+ (R02537, EC 1.2.1.5). Catalysed by aldehyde dehydrogenase (NAD(P)+): MICNX66_0491.
  Phenethylamine <=> Phenylacetaldehyde. Phenethylamine + Oxygen + H2O <=> Phenylacetaldehyde + Ammonia + Hydrogen peroxide (R02613, EC 1.4.3.21). Catalysed by primary-amine oxidase: MICNX66_1025.

The pathway described above: Phenylalanine metabolism - Microbacterium sp. Nx66
KEGG pathway minx00360
Class: Metabolism > Amino acid metabolism
